A KEGG organism pathway
Organism: Pantoea ananatis LMG 20103 (Prokaryotes > Bacteria > Enterobacteria > Pantoea)
Genes are placed on KEGG's reference pathway by orthology. The organism may not use every step.

## Reactions
- Succinate + Quinone => Fumarate + Hydroquinone. Quinone + Succinate <=> Hydroquinone + Fumarate (R02164, EC 1.3.5.1). Catalysed by succinate dehydrogenase flavoprotein subunit: sdhA (PANA_1173); succinate dehydrogenase iron-sulfur subunit: sdhB (PANA_1174); succinate dehydrogenase cytochrome b subunit: sdhC (PANA_1171); succinate dehydrogenase membrane anchor subunit: sdhD (PANA_1172).
- Ubiquinone + NADH + H+ => Ubiquinol + NAD+. Ubiquinone + NADH + H+ + 4 H+ <=> Ubiquinol + NAD+ + 4 H+ (R11945, EC 7.1.1.2). Catalysed by NADH-quinone oxidoreductase subunit A: nuoA (PANA_2636); NADH-quinone oxidoreductase subunit B: nuoB (PANA_2635); NADH-quinone oxidoreductase subunit E: nuoE (PANA_2633); NADH-quinone oxidoreductase subunit F: nuoF (PANA_2632); NADH-quinone oxidoreductase subunit G: nuoG (PANA_2631); NADH-quinone oxidoreductase subunit H: nuoH (PANA_2630); NADH-quinone oxidoreductase subunit I: nuoI (PANA_2629); NADH-quinone oxidoreductase subunit J: nuoJ (PANA_2628); NADH-quinone oxidoreductase subunit K: nuoK (PANA_2627); NADH-quinone oxidoreductase subunit L: nuoL (PANA_2626); NADH-quinone oxidoreductase subunit M: nuoM (PANA_2625); NADH-quinone oxidoreductase subunit N: nuoN (PANA_2624); NADH-quinone oxidoreductase subunit C/D: nuoC (PANA_2634).

## Other genes on the map
- ndh (PANA_1499): Ndh [K03885; EC 1.6.5.9]
- cyoE (PANA_0987): CyoE [K02257; EC 2.5.1.141]
- cyoD (PANA_0988): CyoD [K02300]
- cyoC (PANA_0989): CyoC [K02299]
- cyoB (PANA_0990): CyoB [K02298; EC 7.1.1.3]
- cyoA (PANA_0991): CyoA [K02297; EC 7.1.1.3]
- cydA (PANA_3246): CydA [K00425; EC 7.1.1.7]
- cydA (PANA_1180): CydA [K00425; EC 7.1.1.7]
- cydB (PANA_3245): CydB [K00426; EC 7.1.1.7]
- cydB (PANA_1181): CydB [K00426; EC 7.1.1.7]
- ybgT (PANA_1182): YbgT [K00424; EC 7.1.1.7]
- atpA (PANA_0025): AtpA [K02111; EC 7.1.2.2, 7.2.2.1]
- atpD (PANA_0027): AtpD [K02112; EC 7.1.2.2, 7.2.2.1]
- atpG (PANA_0026): AtpG [K02115]
- atpH (PANA_0024): AtpH [K02113]
- atpC (PANA_0028): AtpC [K02114]
- atpB (PANA_0021): AtpB [K02108]
- atpF (PANA_0023): AtpF [K02109]
- atpE (PANA_0022): AtpE [K02110]
- ppa (PANA_3069): Ppa [K01507; EC 3.6.1.1]
- ppa (PANA_3508): Ppa [K01507; EC 3.6.1.1]
- ppk (PANA_2832): Ppk [K00937; EC 2.7.4.1]
- PANA_1235: Hypothetical Protein [K22468; EC 2.7.4.34]

This pathway is Oxidative phosphorylation - Pantoea ananatis LMG 20103.
KEGG pathway pam00190
Class: Metabolism > Energy metabolism

## Modules complete in this genome
- Cytochrome bd ubiquinol oxidase (M00153)
- NADH:quinone oxidoreductase, prokaryotes (M00144)
- Succinate dehydrogenase, prokaryotes (M00149)
- Cytochrome o ubiquinol oxidase (M00417)
- F-type ATPase, prokaryotes and chloroplasts (M00157)
